AGORA2 Cronobacter sakazakii ES713: Glutathione metabolism
Organism: Cronobacter sakazakii ES713
12 reactions and 16 genes.

reaction | equation | compartment | EC | gene rule | PMID
(5-Glutamyl)-peptide:amino-acid 5-glutamyltransferase | L-3-Cyanoalanine + L-glutamate + H+ ⇌ gamma-Glutamyl-beta-cyanoalanine + H2O | cytosol | 2.3.2.2 | GS3_RS05840 | -
(5-Glutamyl)-peptide:amino-acid 5-glutamyltransferase | L-3-Cyanoalanine + L-glutamate + 2 H+ → gamma-Glutamyl-3-aminopropiononitrile + CO2 + H2O | cytosol | 2.3.2.2 | GS3_RS05840 | -
Alanyl Aminopeptidase (Cys-Gly) | L-cysteinylglycine + H2O → L-cysteine + Glycine | cytosol | 3.4.11.1, 3.4.11.2, 3.4.11.23, 3.4.13.-, 3.4.13.18 | GS3_RS10370 or GS3_RS11665 or GS3_RS16300 or GS3_RS12890 or GS3_RS01480 | -
Gamma-Glutamylcysteine Synthetase | ATP + L-cysteine + L-glutamate → ADP + gamma-L-Glutamyl-L-cysteine + H+ + phosphate | cytosol | 6.3.2.2 | WP_004386441.1 or CsakCS931_RS10520 [WP_004385544.1] or GS3_RS09680 | -
Glutathione Synthetase | ATP + gamma-L-Glutamyl-L-cysteine + Glycine → ADP + Reduced glutathione + H+ + phosphate | cytosol | 6.3.2.3 | GS3_RS08820 | -
Glutathione: 15-HPETE oxidoreductase | 15(S)-HPETE(1-) + 2 Reduced glutathione ⇌ Oxidized glutathione + H2O + (15S)-15-Hydroxy-5,8,11-cis-13-trans-eicosatetraenoate | cytosol | - | GS3_RS17740 or WP_004387815.1 | -
glutathione disulfide reductase | 2 Reduced glutathione + NADP+ ⇌ Oxidized glutathione + H+ + NADPH | cytosol | 1.8.1.7 | GS3_RS06055 | -
Glutathione Peroxidase | 2 Reduced glutathione + Hydrogen peroxide → Oxidized glutathione + 2 H2O | cytosol | 1.11.1.9 | (WP_004387815.1 or GS3_RS17740) or (GS3_RS17740 or WP_004387815.1) | -
Glutathione:poly(4-glutamyl-cysteinyl)glycine 4-glutamylcysteinyltransferase | (gamma-Glutamylcysteine)n-glycine + Reduced glutathione ⇌ [Glu(-Cys)]n+1-Gly + Glycine | cytosol | - | WP_032985701.1 | -
(5-L-Glutamyl)-L-Amino-Acid 5-Glutamyltransferase (Cyclizing) | gamma-L-Glutamyl-L-cysteine → 5-oxoprolinate + L-cysteine | cytosol | 2.3.2.4 | CsakCS931_RS18920 [WP_004387569.1] | -
Gamma-glutamyltransferase | L-cysteinylglycine + L-glutamate → Reduced glutathione + H2O | cytosol | 2.3.2.2 | GS3_RS05840 | -
trypanothione:hydroperoxide oxidoreductase | N1,N8-Bis(glutathionyl)spermidine + Hydroperoxide ⇌ H2O + ROH + Trypanothione disulfide | cytosol | - | bcp [WP_004386998.1] | -